Lactobacillus rhamnosus HN001 (Tjmoutinho/Lactobacillus): Thiamine metabolism
Organism: Lacticaseibacillus rhamnosus HN001
7 reactions and 8 genes.
The model file names no subsystems; reactions are grouped by the subsystem or pathway that their identifiers have in BiGG, VMH, KEGG or MetaCyc, so a group may be only a fragment of its pathway.

reaction | equation | compartment | EC | gene rule | PMID
ATP:thiamine diphosphotransferase | ATP + Thiamin <=> AMP + TPP + H+ | cytosol | 2.7.6.2 | 486408_._6_._peg_._287 | -
ATP:thiamin-phosphate phosphotransferase | ATP + H+ + Thiamine phosphate <=> ADP + TPP | cytosol | 2.7.4.16 | 486408_._6_._peg_._1436 | -
Thiamin hydrolase | H2O + Thiamin => H+ + Toxopyrimidine + 4-Methyl-5--2-hydroxyethyl-thiazole | cytosol | 3.5.99.2 | 486408_._6_._peg_._901 or 486408_._6_._peg_._1387 | -
ATP:4-amino-5-hydroxymethyl-2-methylpyrimidine 5-phosphotransferase | ATP + Toxopyrimidine <=> ADP + H+ + 4-Amino-5-phosphomethyl-2-methylpyrimidine | cytosol | 2.7.1.49 | 486408_._6_._peg_._82 or 486408_._6_._peg_._897 | -
ATP:4-amino-2-methyl-5-phosphomethylpyrimidine phosphotransferase | ATP + H+ + 4-Amino-5-phosphomethyl-2-methylpyrimidine <=> ADP + 4-Amino-2-methyl-5-diphosphomethylpyrimidine | cytosol | 2.7.4.7 | 486408_._6_._peg_._82 or 486408_._6_._peg_._897 | -
2-methyl-4-amino-5-hydroxymethylpyrimidine-diphosphate:4-methyl-5-(2-phosphoethyl)-thiazole 2-methyl-4-aminopyridine-5-methenyltransferase | 4-Methyl-5--2-phosphoethyl-thiazole + 4-Amino-2-methyl-5-diphosphomethylpyrimidine <=> PPi + Thiamine phosphate | cytosol | 2.5.1.3 | 486408_._6_._peg_._898 | -
ATP:4-methyl-5-(2-hydroxyethyl)-thiazole 2-phosphotransferase | ATP + 4-Methyl-5--2-hydroxyethyl-thiazole <=> ADP + H+ + 4-Methyl-5--2-phosphoethyl-thiazole | cytosol | 2.7.1.50 | 486408_._6_._peg_._899 | -